# Tryptophan metabolism - Devosia sp. MC521
KEGG pathway devo00380
Organism: Devosia sp. MC521 (Prokaryotes > Bacteria > Alphaproteobacteria > Devosia)
Derived from the reference map by orthology, which does not show that the pathway is active here.
Class: Metabolism > Amino acid metabolism

[Reactions]
3-Hydroxyanthranilate => Cinnavalininate. 2 3-Hydroxyanthranilate + 4 Oxygen <=> Cinnavalininate + 2 Superoxide + 2 Hydrogen peroxide + 2 H+ (R02670, EC 1.11.1.21, 1.11.1.6). Catalysed by catalase: H4N61_18085; catalase-peroxidase: katG (H4N61_11965).
Indole-3-acetaldehyde => Indole-3-acetate. Indole-3-acetaldehyde + NAD+ + H2O <=> Indole-3-acetate + NADH + H+ (R02678, EC 1.2.1.3). Catalysed by aldehyde dehydrogenase (NAD+): H4N61_01440.
2-Oxoadipate => Glutaryl-CoA. 2-Oxoadipate + CoA + NAD+ <=> Glutaryl-CoA + CO2 + NADH + H+ (R01933, EC 1.2.1.-). Catalysed by dihydrolipoyl dehydrogenase: lpdA (H4N61_08260), H4N61_13435; 2-oxoglutarate dehydrogenase E2 component (dihydrolipoamide succinyltransferase): odhB (H4N61_13455).
Crotonoyl-CoA => (S)-3-Hydroxybutanoyl-CoA. (S)-3-Hydroxybutanoyl-CoA <=> Crotonoyl-CoA + H2O (R03026, EC 4.2.1.17). Catalysed by 3-hydroxyacyl-CoA dehydrogenase / enoyl-CoA hydratase / 3-hydroxybutyryl-CoA epimerase: H4N61_14890.
(S)-3-Hydroxybutanoyl-CoA => Acetoacetyl-CoA. (S)-3-Hydroxybutanoyl-CoA + NAD+ <=> Acetoacetyl-CoA + NADH + H+ (R01975, EC 1.1.1.35). Catalysed by 3-hydroxyacyl-CoA dehydrogenase / enoyl-CoA hydratase / 3-hydroxybutyryl-CoA epimerase: H4N61_14890.
Acetoacetyl-CoA => Acetyl-CoA. 2 Acetyl-CoA <=> CoA + Acetoacetyl-CoA (R00238, EC 2.3.1.9). Catalysed by acetyl-CoA C-acetyltransferase: H4N61_07405, H4N61_14885.
5-Hydroxyindoleacetaldehyde => 5-Hydroxyindoleacetate. 5-Hydroxyindoleacetaldehyde + NAD+ + H2O <=> 5-Hydroxyindoleacetate + H+ + NADH (R04903, EC 1.2.1.3). Catalysed by aldehyde dehydrogenase (NAD+): H4N61_01440.
